Folate Metabolism in an organism or community that the file does not name
Subsystem of MegaModel for ASV00895 from 2 GCFs (ModelSEED/ProjectNotebooks), a genome-scale metabolic model of an organism or community that the file does not name. It holds 8 reactions and 8 genes.
The model file names no subsystems; reactions are grouped by the subsystem or pathway that their identifiers have in BiGG, VMH, KEGG or MetaCyc, so a group may be only a fragment of its pathway.

reaction | equation | compartment | EC | gene rule | PMID
dihydrofolate reductase | 7,8-Dihydrofolate + NADP+ ⇌ Folate + NADPH | cytosol | 1.5.1.3 | Curtobacterium_flaccumfaciens_MEB126__.RAST.CDS.3515 or Curtobacterium_flaccumfaciens_MEB126__.RAST.CDS.374 or Curtobacterium_flaccumfaciens_MEB126__.RAST.CDS.2188 | -
dihydropteroate synthase | 2-Amino-4-hydroxy-6-hydroxymethyl-7,8-dihydropteridine diphosphate + 4-Aminobenzoate → Dihydropteroate + Diphosphate | cytosol | 2.5.1.15 | Curtobacterium_flaccumfaciens_MEB126__.RAST.CDS.3486 | -
5-Formethyltetrahydrofolate Cyclo-Ligase | 5-formyltetrahydrofolate(2-) + ATP → 5,10-Methenyltetrahydrofolate + ADP + phosphate | cytosol | 6.3.3.2 | Curtobacterium_flaccumfaciens_MEB126__.RAST.CDS.2042 | -
Methenyltetrahydrofolate Cyclohydrolase | H2O + 5,10-Methenyltetrahydrofolate ⇌ 10-Formyltetrahydrofolate + H+ | cytosol | 3.5.4.9 | Curtobacterium_flaccumfaciens_MEB126__.RAST.CDS.1103 and Curtobacterium_flaccumfaciens_MEB126__.RAST.CDS.1103 | -
Folylpolyglutamate Synthetase (10Fthf) | 10-Formyltetrahydrofolate + ATP + 4 L-glutamate → 10-formyltetrahydrofolate-[Glu](5) + ADP + 3 H2O + H+ + phosphate | cytosol | 6.3.2.17 | Curtobacterium_flaccumfaciens_MEB126__.RAST.CDS.443 and Curtobacterium_flaccumfaciens_MEB126__.RAST.CDS.443 | -
formyltetrahydrofolate deformylase | 10-Formyltetrahydrofolate + H2O → Formate + H+ + 5,6,7,8-Tetrahydrofolate | cytosol | 3.5.1.10 | Curtobacterium_flaccumfaciens_MEB126__.RAST.CDS.1096 | -
TetrahydrofolateL-glutamate gamma-ligase (ADP-forming) | ATP + L-glutamate + 5,6,7,8-Tetrahydrofolate → Tetrahydrofolyl-[Glu](2) + ADP + H+ + phosphate | cytosol | 6.3.2.17 | Curtobacterium_flaccumfaciens_MEB126__.RAST.CDS.443 and Curtobacterium_flaccumfaciens_MEB126__.RAST.CDS.443 | -
Methylenetetrahydrofolate Dehydrogenase (NADP) | 5,10-Methylenetetrahydrofolate + NADP+ ⇌ 5,10-Methenyltetrahydrofolate + NADPH | cytosol | 1.5.1.5 | Curtobacterium_flaccumfaciens_MEB126__.RAST.CDS.1103 and Curtobacterium_flaccumfaciens_MEB126__.RAST.CDS.1103 | -